A KEGG organism pathway
Organism: Bacillus paranthracis (Prokaryotes > Bacteria > Bacilli > Bacillus)
Genes are placed on KEGG's reference pathway by orthology. The organism may not use every step.
Only part of this genome's gene assignments is listed here.

[Reaction sequence 1]
1. Acetyl-[acyl-carrier protein] + Malonyl-[acyl-carrier protein] => Acetoacetyl-[acp]. Acetyl-[acyl-carrier protein] + Malonyl-[acyl-carrier protein] <=> Acetoacetyl-[acp] + CO2 + Acyl-carrier protein (R04355, EC 2.3.1.179). Catalysed by 3-oxoacyl-[acyl-carrier-protein] synthase II: fabF (NLJ82_06130).
2. Acetoacetyl-[acp] => (3R)-3-Hydroxybutanoyl-[acyl-carrier protein]. (3R)-3-Hydroxybutanoyl-[acyl-carrier protein] + NADP+ <=> Acetoacetyl-[acp] + NADPH + H+ (R04533, EC 1.1.1.100). Catalysed by 3-oxoacyl-[acyl-carrier protein] reductase: NLJ82_15715.
3. (3R)-3-Hydroxybutanoyl-[acyl-carrier protein] => But-2-enoyl-[acyl-carrier protein]. (3R)-3-Hydroxybutanoyl-[acyl-carrier protein] <=> But-2-enoyl-[acyl-carrier protein] + H2O (R04428, EC 4.2.1.59). Catalysed by 3-hydroxyacyl-[acyl-carrier-protein] dehydratase: fabZ (NLJ82_26035).
4. But-2-enoyl-[acyl-carrier protein] => Butyryl-[acp]. Butyryl-[acp] + NAD+ <=> But-2-enoyl-[acyl-carrier protein] + NADH + H+ (R04429, EC 1.3.1.9). Catalysed by enoyl-[acyl-carrier protein] reductase I: fabI (NLJ82_06340). Alternatively: Butyryl-[acp] + NADP+ <=> But-2-enoyl-[acyl-carrier protein] + NADPH + H+ (R04430, EC 1.3.1.10). Catalysed by enoyl-[acyl-carrier protein] reductase I: fabI.
5. Butyryl-[acp] + Malonyl-[acyl-carrier protein] => 3-Oxohexanoyl-[acp]. Butyryl-[acp] + Malonyl-[acyl-carrier protein] <=> 3-Oxohexanoyl-[acp] + CO2 + Acyl-carrier protein (R04952, EC 2.3.1.179). Catalysed by 3-oxoacyl-[acyl-carrier-protein] synthase II: fabF.
6. 3-Oxohexanoyl-[acp] => (3R)-3-Hydroxyhexanoyl-[acyl-carrier protein]. (3R)-3-Hydroxyhexanoyl-[acyl-carrier protein] + NADP+ <=> 3-Oxohexanoyl-[acp] + NADPH + H+ (R04953, EC 1.1.1.100). Catalysed by 3-oxoacyl-[acyl-carrier protein] reductase: NLJ82_15715.
7. (3R)-3-Hydroxyhexanoyl-[acyl-carrier protein] => trans-Hex-2-enoyl-[acp]. (3R)-3-Hydroxyhexanoyl-[acyl-carrier protein] <=> trans-Hex-2-enoyl-[acp] + H2O (R04954, EC 4.2.1.59). Catalysed by 3-hydroxyacyl-[acyl-carrier-protein] dehydratase: fabZ.
8. trans-Hex-2-enoyl-[acp] => Hexanoyl-[acp]. Hexanoyl-[acp] + NAD+ <=> trans-Hex-2-enoyl-[acp] + NADH + H+ (R04955, EC 1.3.1.9). Catalysed by enoyl-[acyl-carrier protein] reductase I: fabI. Alternatively: Hexanoyl-[acp] + NADP+ <=> trans-Hex-2-enoyl-[acp] + NADPH + H+ (R04956, EC 1.3.1.10). Catalysed by enoyl-[acyl-carrier protein] reductase I: fabI.
9. Hexanoyl-[acp] + Malonyl-[acyl-carrier protein] => 3-Oxooctanoyl-[acp]. Hexanoyl-[acp] + Malonyl-[acyl-carrier protein] <=> 3-Oxooctanoyl-[acp] + CO2 + Acyl-carrier protein (R04957, EC 2.3.1.179). Catalysed by 3-oxoacyl-[acyl-carrier-protein] synthase II: fabF.
10. 3-Oxooctanoyl-[acp] => (3R)-3-Hydroxyoctanoyl-[acyl-carrier protein]. (3R)-3-Hydroxyoctanoyl-[acyl-carrier protein] + NADP+ <=> 3-Oxooctanoyl-[acp] + NADPH + H+ (R04536, EC 1.1.1.100). Catalysed by 3-oxoacyl-[acyl-carrier protein] reductase: NLJ82_15715.
11. (3R)-3-Hydroxyoctanoyl-[acyl-carrier protein] => trans-Oct-2-enoyl-[acp]. (3R)-3-Hydroxyoctanoyl-[acyl-carrier protein] <=> trans-Oct-2-enoyl-[acp] + H2O (R04537, EC 4.2.1.59). Catalysed by 3-hydroxyacyl-[acyl-carrier-protein] dehydratase: fabZ.
12. trans-Oct-2-enoyl-[acp] => Octanoyl-[acp]. Octanoyl-[acp] + NAD+ <=> trans-Oct-2-enoyl-[acp] + NADH + H+ (R04958, EC 1.3.1.9). Catalysed by enoyl-[acyl-carrier protein] reductase I: fabI. Alternatively: Octanoyl-[acp] + NADP+ <=> trans-Oct-2-enoyl-[acp] + NADPH + H+ (R04959, EC 1.3.1.10). Catalysed by enoyl-[acyl-carrier protein] reductase I: fabI.
13. Octanoyl-[acp] + Malonyl-[acyl-carrier protein] => 3-Oxodecanoyl-[acp]. Octanoyl-[acp] + Malonyl-[acyl-carrier protein] <=> 3-Oxodecanoyl-[acp] + CO2 + Acyl-carrier protein (R04960, EC 2.3.1.179). Catalysed by 3-oxoacyl-[acyl-carrier-protein] synthase II: fabF.
14. 3-Oxodecanoyl-[acp] => (3R)-3-Hydroxydecanoyl-[acyl-carrier protein]. (3R)-3-Hydroxydecanoyl-[acyl-carrier protein] + NADP+ <=> 3-Oxodecanoyl-[acp] + NADPH (R04534, EC 1.1.1.100). Catalysed by 3-oxoacyl-[acyl-carrier protein] reductase: NLJ82_15715.
15. (3R)-3-Hydroxydecanoyl-[acyl-carrier protein] => trans-Dec-2-enoyl-[acp]. (3R)-3-Hydroxydecanoyl-[acyl-carrier protein] <=> trans-Dec-2-enoyl-[acp] + H2O (R04535, EC 4.2.1.59). Catalysed by 3-hydroxyacyl-[acyl-carrier-protein] dehydratase: fabZ.
16. trans-Dec-2-enoyl-[acp] => Decanoyl-[acp]. Decanoyl-[acp] + NAD+ <=> trans-Dec-2-enoyl-[acp] + NADH + H+ (R04961, EC 1.3.1.9). Catalysed by enoyl-[acyl-carrier protein] reductase I: fabI. Alternatively: Decanoyl-[acp] + NADP+ <=> trans-Dec-2-enoyl-[acp] + NADPH + H+ (R04962, EC 1.3.1.10). Catalysed by enoyl-[acyl-carrier protein] reductase I: fabI.
17. Decanoyl-[acp] + Malonyl-[acyl-carrier protein] => 3-Oxododecanoyl-[acp]. Decanoyl-[acp] + Malonyl-[acyl-carrier protein] <=> 3-Oxododecanoyl-[acp] + CO2 + Acyl-carrier protein (R04963, EC 2.3.1.179). Catalysed by 3-oxoacyl-[acyl-carrier-protein] synthase II: fabF.
18. 3-Oxododecanoyl-[acp] => (3R)-3-Hydroxydodecanoyl-[acyl-carrier protein]. (3R)-3-Hydroxydodecanoyl-[acyl-carrier protein] + NADP+ <=> 3-Oxododecanoyl-[acp] + NADPH + H+ (R04964, EC 1.1.1.100). Catalysed by 3-oxoacyl-[acyl-carrier protein] reductase: NLJ82_15715.
19. (3R)-3-Hydroxydodecanoyl-[acyl-carrier protein] => trans-Dodec-2-enoyl-[acp]. (3R)-3-Hydroxydodecanoyl-[acyl-carrier protein] <=> trans-Dodec-2-enoyl-[acp] + H2O (R04965, EC 4.2.1.59). Catalysed by 3-hydroxyacyl-[acyl-carrier-protein] dehydratase: fabZ.
20. trans-Dodec-2-enoyl-[acp] => Dodecanoyl-[acyl-carrier protein]. Dodecanoyl-[acyl-carrier protein] + NAD+ <=> trans-Dodec-2-enoyl-[acp] + NADH + H+ (R04724, EC 1.3.1.9). Catalysed by enoyl-[acyl-carrier protein] reductase I: fabI. Alternatively: Dodecanoyl-[acyl-carrier protein] + NADP+ <=> trans-Dodec-2-enoyl-[acp] + NADPH + H+ (R04725, EC 1.3.1.10). Catalysed by enoyl-[acyl-carrier protein] reductase I: fabI.
21. Dodecanoyl-[acyl-carrier protein] + Malonyl-[acyl-carrier protein] => 3-Oxotetradecanoyl-[acp]. Dodecanoyl-[acyl-carrier protein] + Malonyl-[acyl-carrier protein] <=> 3-Oxotetradecanoyl-[acp] + CO2 + Acyl-carrier protein (R04726, EC 2.3.1.179). Catalysed by 3-oxoacyl-[acyl-carrier-protein] synthase II: fabF.
22. 3-Oxotetradecanoyl-[acp] => (3R)-3-Hydroxytetradecanoyl-[acyl-carrier protein]. (3R)-3-Hydroxytetradecanoyl-[acyl-carrier protein] + NADP+ <=> 3-Oxotetradecanoyl-[acp] + NADPH + H+ (R04566, EC 1.1.1.100). Catalysed by 3-oxoacyl-[acyl-carrier protein] reductase: NLJ82_15715.
23. (3R)-3-Hydroxytetradecanoyl-[acyl-carrier protein] => trans-Tetradec-2-enoyl-[acp]. (3R)-3-Hydroxytetradecanoyl-[acyl-carrier protein] <=> trans-Tetradec-2-enoyl-[acp] + H2O (R04568, EC 4.2.1.59). Catalysed by 3-hydroxyacyl-[acyl-carrier-protein] dehydratase: fabZ.
24. trans-Tetradec-2-enoyl-[acp] => Tetradecanoyl-[acp]. Tetradecanoyl-[acp] + NAD+ <=> trans-Tetradec-2-enoyl-[acp] + NADH + H+ (R04966, EC 1.3.1.9). Catalysed by enoyl-[acyl-carrier protein] reductase I: fabI. Alternatively: Tetradecanoyl-[acp] + NADP+ <=> trans-Tetradec-2-enoyl-[acp] + NADPH + H+ (R04967, EC 1.3.1.10). Catalysed by enoyl-[acyl-carrier protein] reductase I: fabI.
25. Tetradecanoyl-[acp] + Malonyl-[acyl-carrier protein] => 3-Oxohexadecanoyl-[acp]. Tetradecanoyl-[acp] + Malonyl-[acyl-carrier protein] <=> 3-Oxohexadecanoyl-[acp] + CO2 + Acyl-carrier protein (R04968, EC 2.3.1.179). Catalysed by 3-oxoacyl-[acyl-carrier-protein] synthase II: fabF.
26. 3-Oxohexadecanoyl-[acp] => (3R)-3-Hydroxypalmitoyl-[acyl-carrier protein]. (3R)-3-Hydroxypalmitoyl-[acyl-carrier protein] + NADP+ <=> 3-Oxohexadecanoyl-[acp] + NADPH + H+ (R04543, EC 1.1.1.100). Catalysed by 3-oxoacyl-[acyl-carrier protein] reductase: NLJ82_15715.
27. (3R)-3-Hydroxypalmitoyl-[acyl-carrier protein] => trans-Hexadec-2-enoyl-[acp]. (3R)-3-Hydroxypalmitoyl-[acyl-carrier protein] <=> trans-Hexadec-2-enoyl-[acp] + H2O (R04544, EC 4.2.1.59). Catalysed by 3-hydroxyacyl-[acyl-carrier-protein] dehydratase: fabZ.
28. trans-Hexadec-2-enoyl-[acp] => Hexadecanoyl-[acp]. Hexadecanoyl-[acp] + NAD+ <=> trans-Hexadec-2-enoyl-[acp] + NADH + H+ (R04969, EC 1.3.1.9). Catalysed by enoyl-[acyl-carrier protein] reductase I: fabI. Alternatively: Hexadecanoyl-[acp] + NADP+ <=> trans-Hexadec-2-enoyl-[acp] + NADPH + H+ (R04970, EC 1.3.1.10). Catalysed by enoyl-[acyl-carrier protein] reductase I: fabI.

[Reaction sequence 2 (genes listed for only part of it)]
1. Acetyl-CoA => Malonyl-CoA. ATP + Acetyl-CoA + HCO3- <=> ADP + Orthophosphate + Malonyl-CoA (R00742, EC 6.4.1.2). Catalysed by acetyl-CoA carboxylase, biotin carboxylase subunit: NLJ82_12070, accC (NLJ82_20345); acetyl-CoA carboxylase carboxyl transferase subunit alpha: accA (NLJ82_22500); acetyl-CoA carboxylase carboxyl transferase subunit beta: accD (NLJ82_22505); acetyl-CoA carboxylase biotin carboxyl carrier protein: NLJ82_12075, accB (NLJ82_20350).
2. Malonyl-CoA => Malonyl-[acyl-carrier protein]. Malonyl-CoA + Acyl-carrier protein <=> CoA + Malonyl-[acyl-carrier protein] (R01626, EC 2.3.1.39). Catalysed by [acyl-carrier-protein] S-malonyltransferase: fabD (NLJ82_18650).
3. From the substrate of step 1: Acetyl-CoA => Acetyl-[acyl-carrier protein]. Reaction R01624.
4. Acetyl-[acyl-carrier protein] + Malonyl-[acyl-carrier protein] => Acetoacetyl-[acp]. Reaction R04355 (fabF), as in step 1 of reaction sequence 1.

[Further reactions]
* 3-Oxopalmitoyl-CoA <=> Tetradecanoyl-CoA + Acetyl-CoA. Tetradecanoyl-CoA + Acetyl-CoA <=> CoA + 3-Oxopalmitoyl-CoA (R03991, EC 2.3.1.16). Catalysed by acetyl-CoA acyltransferase: NLJ82_24590.
* 3-Oxotetradecanoyl-CoA <=> Lauroyl-CoA + Acetyl-CoA. Lauroyl-CoA + Acetyl-CoA <=> CoA + 3-Oxotetradecanoyl-CoA (R03858, EC 2.3.1.16). Catalysed by acetyl-CoA acyltransferase: NLJ82_24590.
* 3-Oxododecanoyl-CoA <=> Decanoyl-CoA + Acetyl-CoA. Decanoyl-CoA + Acetyl-CoA <=> CoA + 3-Oxododecanoyl-CoA (R04742, EC 2.3.1.16). Catalysed by acetyl-CoA acyltransferase: NLJ82_24590.
* 3-Oxodecanoyl-CoA <=> Octanoyl-CoA + Acetyl-CoA. Octanoyl-CoA + Acetyl-CoA <=> CoA + 3-Oxodecanoyl-CoA (R03778, EC 2.3.1.16). Catalysed by acetyl-CoA acyltransferase: NLJ82_24590.
* 3-Oxooctanoyl-CoA <=> Hexanoyl-CoA + Acetyl-CoA. Hexanoyl-CoA + Acetyl-CoA <=> CoA + 3-Oxooctanoyl-CoA (R04747, EC 2.3.1.16). Catalysed by acetyl-CoA acyltransferase: NLJ82_24590.
* Hexanoyl-CoA => trans-Hex-2-enoyl-CoA. Hexanoyl-CoA + FAD <=> trans-Hex-2-enoyl-CoA + FADH2 (R04751, EC 1.3.8.1). Catalysed by butyryl-CoA dehydrogenase: acdA (NLJ82_26350).
* 3-Oxohexanoyl-CoA <=> Butanoyl-CoA + Acetyl-CoA. Acetyl-CoA + Butanoyl-CoA <=> CoA + 3-Oxohexanoyl-CoA (R01177, EC 2.3.1.16, 2.3.1.9). Catalysed by acetyl-CoA C-acetyltransferase: NLJ82_17165, NLJ82_19550, NLJ82_26365; acetyl-CoA acyltransferase: NLJ82_24590.
* Butanoyl-CoA <=> Crotonoyl-CoA. Butanoyl-CoA + FAD <=> FADH2 + Crotonoyl-CoA (R01175, EC 1.3.8.1). Catalysed by butyryl-CoA dehydrogenase: acdA.
* Acetoacetyl-CoA <=> Acetyl-CoA. 2 Acetyl-CoA <=> CoA + Acetoacetyl-CoA (R00238, EC 2.3.1.16, 2.3.1.9). Catalysed by acetyl-CoA C-acetyltransferase: NLJ82_17165, NLJ82_19550, NLJ82_26365; acetyl-CoA acyltransferase: NLJ82_24590.
* Hexadecanoyl-[acp] => 3-Oxostearoyl-[acp]. Hexadecanoyl-[acp] + Malonyl-[acyl-carrier protein] <=> 3-Oxostearoyl-[acp] + Acyl-carrier protein + CO2 (R07762, EC 2.3.1.179). Catalysed by 3-oxoacyl-[acyl-carrier-protein] synthase II: fabF.
* 3-Oxostearoyl-[acp] => (3R)-3-Hydroxyoctadecanoyl-[acyl-carrier protein]. 3-Oxostearoyl-[acp] + NADPH + H+ <=> (3R)-3-Hydroxyoctadecanoyl-[acyl-carrier protein] + NADP+ (R07763, EC 1.1.1.100). Catalysed by 3-oxoacyl-[acyl-carrier protein] reductase: NLJ82_15715.
* (3R)-3-Hydroxyoctadecanoyl-[acyl-carrier protein] => (2E)-Octadecenoyl-[acp]. (3R)-3-Hydroxyoctadecanoyl-[acyl-carrier protein] <=> (2E)-Octadecenoyl-[acp] + H2O (R07764, EC 2.3.1.-, 4.2.1.-). Catalysed by 3-hydroxyacyl-[acyl-carrier-protein] dehydratase: fabZ.
* (2E)-Octadecenoyl-[acp] => Octadecanoyl-[acyl-carrier protein]. (2E)-Octadecenoyl-[acp] + NADH + H+ <=> Octadecanoyl-[acyl-carrier protein] + NAD+ (R07765, EC 1.3.1.9). Catalysed by enoyl-[acyl-carrier protein] reductase I: fabI.

The pathway described above: Fatty acid metabolism - Bacillus paranthracis
KEGG pathway bpan01212
Class: Pathway map

[Modules complete in this genome]
* Fatty acid biosynthesis, elongation (M00083)
